Gut microbiome atlas model msp_0110, a genome-scale metabolic model of Bilophila wadsworthia (metagenomic species pangenome msp_0110): subsystems with one or two reactions
The model file names no subsystems; reactions are grouped by the subsystem or pathway that their identifiers have in BiGG, VMH, KEGG or MetaCyc, so a group may be only a fragment of its pathway.

- H2O + PPi -> 2 Phosphate + 2 H+ in the cytosol. Pyrophosphate phosphohydrolase (EC 3.6.1.1), no gene assigned.
Subsystem: (aminomethyl)phosphonate degradation

- H2O + N-(6-Aminohexanoyl)-6-aminohexanoate <-> 2 Epsilcapramine in the cytosol. N-(6-Aminohexanoyl)-6-aminohexanoate amidohydrolase (EC 3.5.1.46), no gene assigned.
Subsystem: nylon-6 oligomer degradation

- NAD + CoA + Pyruvate -> NADH + CO2 + Acetyl-CoA in the cytosol. pyruvate:NAD+ 2-oxidoreductase (CoA-acetylating) (EC 1.2.4.1, 1.8.1.4, 2.3.1.12, 1.2.1.51), no gene assigned.
Subsystem: pyruvate fermentation to acetate and lactate I

- 2 O2- -> O2 + H2O2 in the cytosol. Superoxide:superoxide oxidoreductase (EC 1.15.1.1), no gene assigned.
Subsystem: superoxide radicals degradation

- H2O + Glucose-1-phosphate -> Phosphate + D-Glucose + H+ in the cytosol. D-Glucose-1-phosphate phosphohydrolase (EC 3.1.3.10), no gene assigned.
Subsystem: glucose and glucose-1-phosphate degradation

- Acetyl-CoA + Oxaloacetate -> (3S)-Citryl-CoA in the cytosol. (3S)-Citryl-CoA oxaloacetate-lyase (EC 4.1.3.34), no gene assigned.
- ATP + CoA + Citrate <-> ADP + Phosphate + (3S)-Citryl-CoA in the cytosol. Citrate:CoA ligase (ADP-forming) (EC 6.2.1.18), no gene assigned.
Subsystem: Carbon fixation pathways in prokaryotes

- H2O + GTP -> Formate + H+ + 7,8-Dihydroneopterin 3'-triphosphate in the cytosol. GTP 7,8-8,9-dihydrolase (EC 3.5.4.16), no gene assigned.
Subsystem: superpathway of chorismate metabolism

- MTTL + O-Acetyl-L-homoserine -> Acetate + L-Methionine + H+ in the cytosol. O-Acetyl-L-homoserine acetate-lyase (adding methanethiol) (EC 2.5.1.49, 4.2.99.10), no gene assigned.
Subsystem: S-methyl-5-thio-alpha-D-ribose 1-phosphate degradation II

- UDP-glucose + D-glucose-6-phosphate <-> UDP + Trehalose 6-phosphate in the cytosol. UDPglucose:D-glucose-6-phosphate 1-alpha-D-glucosyltransferase (EC 2.4.1.15), no gene assigned.
Subsystem: trehalose biosynthesis I

- H2O + Choline sulfate -> Sulfate + H+ + Choline in the cytosol. Choline sulfate sulfohydrolase (EC 3.1.6.6), no gene assigned.
Subsystem: choline-O-sulfate degradation

- D-fructose-6-phosphate + Glyceraldehyde3-phosphate <-> D-Xylulose5-phosphate + D-Erythrose4-phosphate in the cytosol. D-Fructose 6-phosphate:D-glyceraldehyde-3-phosphate glycolaldehyde (EC 2.2.1.1), no gene assigned.
- Sedoheptulose 1,7-bisphosphate <-> Glycerone-phosphate + D-Erythrose4-phosphate in the cytosol. Sedoheptulose 1,7-bisphosphate D-glyceraldehyde-3-phosphate-lyase (EC 4.1.2.13), no gene assigned.
Subsystem: Carbon fixation in photosynthetic organisms

- CoA + 3-Oxohexanoyl-CoA -> Acetyl-CoA + Butyryl-CoA in the cytosol. Acetyl-CoA:acetyl-CoA C-acetyltransferase (EC 2.3.1.9, 2.3.1.16), no gene assigned.
- NADPH + H+ + 3-Oxoacyl-CoA -> NADP + (R)-3-Hydroxyacyl-CoA in the cytosol. (3R)-3-Hydroxyacyl-CoA:NADP+ oxidoreductase (EC 1.1.1.36), no gene assigned.
Subsystem: Fatty acid elongation

- D-Arabinose5-phosphate <-> D-Ribulose5-phosphate in the cytosol. D-Arabinose-5-phosphate ketol-isomerase (EC 5.3.1.13), no gene assigned.
Subsystem: superpathway of (Kdo)2-lipid A biosynthesis

- UDP-galactose + Undecaprenylphosphate <-> UMP + alpha-D-Galactosyl-diphosphoundecaprenol in the cytosol. UDP galactose:undecaprenyl-phosphate galactose phosphotransferase (EC 2.7.8.6), no gene assigned.
Subsystem: succinoglycan biosynthesis

- 4-Hydroxy-2-ketopimelate <-> Pyruvate + 4-Oxobutanoate in the cytosol. 4-hydroxy-2-oxo-heptandioate succinate semialdehyde-lyase (EC 4.1.2.-), no gene assigned.
- H+ + 5-Carboxy-2-oxohept-3-enedioate -> CO2 + 2-Oxohept-3-enedioate in the cytosol. 5-Oxopent-3-ene-1,2,5-tricarboxylate carboxy-lyase (EC 4.1.1.68), no gene assigned.
Subsystem: 4-hydroxyphenylacetate degradation

- ATP + Sedoheptulose7-phosphate -> ADP + Sedoheptulose 1,7-bisphosphate in the cytosol. ATP:Sedoheptulose 7-phosphate 1-phosphotransferase (EC 2.7.1.11), no gene assigned.
Subsystem: sedoheptulose bisphosphate bypass

- H+ + cis-Aconitate -> CO2 + Itaconate in the cytosol. cis-Aconitate carboxy-lyase (EC 4.1.1.6), no gene assigned.
- ATP + CoA + Itaconate <-> ADP + Phosphate + Itaconyl-CoA in the cytosol. Itaconate:CoA ligase (ADP-forming) (EC 6.2.1.5), no gene assigned.
Subsystem: C5-Branched dibasic acid metabolism

- Pyruvate + L-Aspartate4-semialdehyde -> 2 H2O + H+ + Dihydrodipicolinate in the cytosol. L-Aspartate-4-semialdehyde hydro-lyase (adding pyruvate and (EC 4.2.1.52), no gene assigned.
Subsystem: L-lysine biosynthesis I

- H2O + (R)-Amygdalin -> D-Glucose + (R)-Prunasin in the cytosol. amygdalin beta-glucosidase (EC 3.2.1.117), no gene assigned.
- H2O + (R)-Prunasin -> D-Glucose + Mandelonitrile in the cytosol. (R)-Prunasin beta-D-glucohydrolase (EC 3.2.1.118), no gene assigned.
Subsystem: Cyanoamino acid metabolism

- NADP + Hg -> NADPH + H+ + Hg2+ in the cytosol. Hg:NADP+ oxidoreductase (EC 1.16.1.1), no gene assigned.
Subsystem: phenylmercury acetate degradation

- NADH + H+ + D-Lactaldehyde -> NAD + (R)-1,2-Propanediol in the cytosol. (R)-Propane-1,2-diol:NAD+ oxidoreductase (EC 1.1.1.77), no gene assigned.
Subsystem: methylglyoxal degradation VI

- HCN + Mercaptopyruvate <-> Pyruvate + H+ + Thiocyanate in the cytosol. 3-mercaptopyruvate:cyanide sulfurtransferase (EC 2.8.1.2), no gene assigned.
Subsystem: L-cysteine degradation III

- O-Acetyl-L-serine + Selenide <-> Acetate + H+ + Selenocysteine in the cytosol. O3-Acetyl-L-serine acetate-lyase (adding hydrogen sulfide) (EC 2.5.1.47), no gene assigned.
Subsystem: superpathway of seleno-compound metabolism

- Muconolactone <-> H+ + cis,cis-Muconate in the cytosol. 2,5-Dihydro-5-oxofuran-2-acetate lyase (decyclizing) (EC 5.5.1.1), no gene assigned.
Subsystem: catechol degradation to beta-ketoadipate

- 2-Oxoglutarate + dTDP-4-amino-4,6-dideoxy-D-galactose -> L-Glutamate + dTDP-4-oxo-6-deoxy-D-glucose in the cytosol. dTDP-4-amino-4,6-dideoxy-D-galactose:2-oxoglutarate aminotransferase (EC 2.6.1.59, 2.6.1.33), no gene assigned.
Subsystem: enterobacterial common antigen biosynthesis

- H2O + 3-Ketolactose -> beta-D-Glucose + 3-Keto-beta-D-galactose in the cytosol. 3-Ketolactose galactohydrolase (EC 3.2.1.23), no gene assigned.
Subsystem: lactose degradation II

- 4-Methylmuconolactone <-> H+ + 3-Methyl-cis,cis-muconate in the cytosol. 4-Methylmuconolactone lyase (decyclizing) (EC 5.5.1.1), no gene assigned.
Subsystem: Toluene degradation

- H+ + 3-Chloro-cis,cis-muconate <-> CO2 + Cl- + Protoanemonin in the cytosol. rxn03691 (EC 5.5.1.1), no gene assigned.
Subsystem: Chlorocyclohexane and chlorobenzene degradation

- H2O + Acrylamide -> NH3 + Acrylate in the cytosol. AMID5 (EC 3.5.1.4), no gene assigned.
Subsystem: Styrene degradation

- Cyanuric acid + 2-Propanamine -> H2O + H+ + N-Isopropylammelide in the cytosol. N-Isopropylammelide isopropylaminohydrolase (EC 3.5.99.4), no gene assigned.
- NH3 + Cyanuric acid -> H2O + H+ + Ammelide in the cytosol. N-isopropylammelide isopropylaminohydrolase (EC 3.5.99.4), no gene assigned.
Subsystem: Atrazine degradation

- NADPH + H+ + Acetoacetyl-CoA -> NADP + 3-Hydroxybutanoyl-CoA in the cytosol. (S)-3-Hydroxybutanoyl-CoA:NADP+ oxidoreductase (EC 1.1.1.157), no gene assigned.
Subsystem: acetyl-CoA fermentation to butanoate II

- NADH + FMN + H+ -> NAD + FMNH2 in the cytosol. FMNH2:NAD+ oxidoreductase (EC 1.5.1.29), no gene assigned.
- NADPH + FMN + H+ -> NADP + FMNH2 in the cytosol. FMNH2:NADP+ oxidoreductase (EC 1.5.1.29), no gene assigned.
Subsystem: Butirosin and neomycin biosynthesis

- H2O + Polyneuridine aldehyde <-> CO2 + Methanol + 16-Epivellosimine in the cytosol. polyneuridine aldehyde hydrolase (decarboxylating) (EC 3.1.1.78), no gene assigned.
Subsystem: Indole alkaloid biosynthesis

- H2O + NAD + Perillaldehyde -> NADH + 2 H+ + Perillic acid in the cytosol. Aldehyde:NAD+ oxidoreductase (EC 1.2.1.3), no gene assigned.
Subsystem: Limonene and pinene degradation

- ribose-5-phosphate + Aminofructose 6-phosphate -> Sedoheptulose7-phosphate + Iminoerythrose 4-phosphate in the cytosol. sedoheptulose-7-phosphate:D-glyceraldehyde-3-phosphate (EC 2.2.1.1), no gene assigned.
Subsystem: Biosynthesis of ansamycins

- H+ + Pyridoxamine phosphate + dTDP 1-ester with (6R)-5,6-dihydro-4-hydroxy-6-methyl-5-oxo-2H-pyran <-> Pyridoxal phosphate + dTDP-3-amino-2,3,6-trideoxy-D-threo-hexopyranos-4-ulose in the cytosol. rxn04480, no gene assigned.
- FMN + (S)-4-Hydroxymandelate -> FMNH2 + 4-Hydroxybenzoylformate in the cytosol. rxn04482, no gene assigned.
Subsystem: Biosynthesis of vancomycin group antibiotics

- Acetate + Quinol -> H2O + 4-Hydroxyphenylacetate in the cytosol. aryl-ester hydrolase (EC 3.1.1.2), no gene assigned.
Subsystem: Bisphenol degradation

- NADH + H+ + 1-Naphthaldehyde -> NAD + 1-Naphthalenemethanol in the cytosol. alcohol:NAD+ oxidoreductase (EC 1.1.1.1), no gene assigned.
- NADH + H+ + 2-Naphthaldehyde -> NAD + (2-Naphthyl)methanol in the cytosol. alcohol:NAD+ oxidoreductase (EC 1.1.1.1), no gene assigned.
Subsystem: Naphthalene degradation

- FADH2 + 5-Carboxy-2-pentenoyl-CoA -> FAD + Adipyl-CoA in the cytosol. dicarboxylate acyl-coa dehydrogenase (c6:0) (EC 1.3.99.-), no gene assigned.
Subsystem: Caprolactam degradation

- NADP + 1,2-Dihydronaphthalene-1,2-diol -> NADPH + H+ + 1,2-Naphthalenediol in the cytosol. 1,2-Dihydronaphthalene-1,2-diol dehydrogenase (EC 1.3.1.20), no gene assigned.
Subsystem: Metabolism of xenobiotics by cytochrome P450

- S-Adenosyl-homocysteine + H+ + Precorrin 2 -> S-Adenosyl-L-methionine + Precorrin 1 in the cytosol. S-adenosyl-L-methionine:precorrin-1 C-methyltransferase (EC 2.1.1.107), no gene assigned.
- S-Adenosyl-homocysteine + H+ + Precorrin 1 -> S-Adenosyl-L-methionine + UroporphyrinogenIII in the cytosol. S-adenosyl-L-methionine:uroporphyrinogen-III C-methyltransferase (EC 2.1.1.107), no gene assigned.
Subsystem: adenosylcobalamin biosynthesis II (aerobic)

- Oxalate + Formyl-CoA <-> Formate + Oxalyl-CoA in the cytosol. formyl-CoA:oxalate CoA-transferase (EC 2.8.3.16), no gene assigned.
Subsystem: oxalate degradation II

- ATP + CoA + H+ + Myristic acid -> PPi + AMP + Myristoyl-CoA in the cytosol. fatty-acid--CoA ligase (tetradecanoate) (EC 6.2.1.3), no gene assigned.
Subsystem: long-chain fatty acid activation

- NAD + H2 -> NADH + H+ in the cytosol. Hydrogen:NAD+ oxidoreductase (EC 1.12.1.2), no gene assigned.
Subsystem: hydrogen oxidation II (aerobic, NAD)

- GDP-mannose + Dolichyl phosphate <-> GDP + Dolichyl phosphate D-mannose in the cytosol. GDPmannose:dolichyl-phosphate O-beta-D-mannosyltransferase (EC 2.4.1.83), no gene assigned.
Subsystem: N-Glycan biosynthesis

- S-Ribosylhomocysteine -> Homocysteine + 4-5-dihydroxy-2-3-pentanedione in the cytosol. S-(5-deoxy-D-ribos-5-yl)-L-homocysteine homocysteine-lyase (EC 4.4.1.21), no gene assigned.
Subsystem: S-adenosyl-L-methionine cycle I

- Acyl-CoA + 1-Alkyl-sn-glycero-3-phosphate -> CoA + 2-Acyl-1-alkyl-sn-glycero-3-phosphate in the cytosol. Acetyl-CoA:1-alkyl-sn-glycero-3-phosphate 2-O-acetyltransferase (EC 2.3.1.51), no gene assigned.
Subsystem: Ether lipid metabolism

- H2O + GM2 -> N-Acetyl-D-chondrosamine + GM3 in the cytosol. N-Acetyl-D-galactosaminyl-(N-acetylneuraminyl)-D-galactosyl-D- (EC 3.2.1.52), no gene assigned.
Subsystem: Glycosphingolipid biosynthesis - ganglio series

- S-Adenosyl-L-methionine + Methylarsonite <-> S-Adenosyl-homocysteine + 2 H+ + Cacodylate in the cytosol. S-adenosyl-L-methionine:methylarsonite As-methyltransferase (EC 2.1.1.137), no gene assigned.
Subsystem: arsenate detoxification I (glutaredoxin)

- H2O + Penam -> H+ + Penicilloic acid in the cytosol. Penicillin hydrolase (EC 3.5.2.6), no gene assigned.
Subsystem: Penicillin and cephalosporin biosynthesis

- NADP + H2 -> NADPH + H+ in the cytosol. hydrogen:NADP+ oxidoreductase (EC 1.12.1.2), no gene assigned.
Subsystem: hydrogen oxidation III (anaerobic, NADP)

- 2 ATP + NH3 + H2CO3 -> 2 ADP + Phosphate + H+ + Carbamoylphosphate in the cytosol. rxn07456 (EC 6.3.5.5), no gene assigned.
Subsystem: UREA CYCLE

- H2O + Ala-Ala <-> 2 D-Alanine in the cytosol. D-Ala-D-Ala dipeptidase (EC 3.4.13.22, 3.4.17.14), no gene assigned.
Subsystem: vancomycin resistance I

- NADPH + H+ + 3-Oxostearoyl-CoA -> NADP + 3-Hydroxystearoyl-CoA in the cytosol. rxn07573 (EC 1.1.1.-), no gene assigned.
Subsystem: Biosynthesis of unsaturated fatty acids

- H+ + 3-Fluoro-cis,cis-muconate <-> 4-Fluoromuconolactone in the cytosol. 4-fluoromuconolactone lyase (decyclizing) (EC 5.5.1.1), no gene assigned.
Subsystem: Fluorobenzoate degradation

- ATP + H+ + ocdca + ACP <-> PPi + AMP + Octadecanoyl-ACP in the cytosol. acyl-[acyl-carrier-protein] synthetase  (n-C18:0) (EC 6.2.1.20), no gene assigned.
Subsystem: heptadecane biosynthesis

- ATP + H+ + Decanoate + ACP <-> PPi + AMP + Decanoyl-ACP in the cytosol. acyl-[acyl-carrier-protein] synthetase  (n-C10:0) (EC 6.2.1.20), no gene assigned.
Subsystem: 9-decynoate biosynthesis

- NAD + CoA + 2-Oxoglutarate -> NADH + CO2 + Succinyl-CoA in the cytosol. 2-Oxogluterate dehydrogenase (EC 1.2.4.2, 1.8.1.4, 2.3.1.61), no gene assigned.
Subsystem: superpathway of cytosolic glycolysis (plants), pyruvate dehydrogenase and TCA cycle

- NADH + H+ + (2E)-Hexadecenoyl-[acp] -> NAD + Palmitoyl-ACP in the cytosol. enoyl-[acyl-carrier-protein] reductase (NADH) (n-C16:0) (EC 1.3.1.9), no gene assigned.
- H2O + Palmitoyl-ACP -> H+ + Palmitate + ACP in the cytosol. fatty-acyl-ACP hydrolase (EC 3.1.2.14), no gene assigned.
Subsystem: superpathway of fatty acid biosynthesis II (plant)

- NADPH + H+ + (2E)-Hexadecenoyl-[acp] -> NADP + Palmitoyl-ACP in the cytosol. enoyl-[acyl-carrier-protein] reductase (NADPH) (n-C16:0) (EC 1.3.1.10), no gene assigned.
Subsystem: palmitate biosynthesis I (animals and fungi)

- NADPH + H+ + 2-Aceto-2-hydroxybutanoate -> NADP + 2,3-Dihydroxy-3-methylvalerate in the cytosol. ketol-acid reductoisomerase (2-Acetolactate) (EC 1.1.1.86), no gene assigned.
Subsystem: superpathway of branched chain amino acid biosynthesis

- D-Lactate + Ubiquinone-8 -> Pyruvate + Ubiquinol-8 in the cytosol. D-lactate dehydrogenase (EC 1.1.2.4), no gene assigned.
Subsystem: superpathway of methylglyoxal degradation

- H+ + Malonyl-acyl-carrierprotein- -> CO2 + Acetyl-ACP in the cytosol. Malonyl-ACP decarboxylase (EC 2.3.1.-, 2.3.1.41, 4.1.1.-), no gene assigned.
Subsystem: superpathway of fatty acid biosynthesis initiation (E. coli)

- Acetyl-CoA + Spermidine -> CoA + H+ + N1-Acetylspermidine in the cytosol. Spermidine acetyltransferase (EC 2.3.1.57), no gene assigned.
Subsystem: spermine and spermidine degradation I

- NAD + CoA + Propanal -> NADH + H+ + Propionyl-CoA in the cytosol. methylmalonate-semialdehyde dehydrogenase (propanol) (EC 1.2.1.27), no gene assigned.
Subsystem: Xylene degradation

- Glycerol-3-phosphate + strcoa -> CoA + 1-octadecanoyl-sn-glycerol 3-phosphate in the cytosol. stearoyl-glycerol-3-phosphate O-acyltransferase (EC 2.3.1.15), no gene assigned.
Subsystem: superpathway of phospholipid biosynthesis I (bacteria)

- H2O + Luteolin 7-O-[beta-D-glucuronosyl-(1->2)-beta-D-glucuronide]-4'-O-beta-D- glucuronide -> Glucuronate + Luteolin 7-O-beta-D-diglucuronide in the cytosol. beta-D-glucuronoside glucuronosohydrolase (EC 3.2.1.31), no gene assigned.
Subsystem: Flavone and flavonol biosynthesis

- Retinol + Lecithin <-> 3-Lysolecithin + Retinyl ester in the cytosol. phosphatidylcholine:retinol O-acyltransferase (EC 2.3.1.135), no gene assigned.
- 11-cis-Retinol + Palmitoylphosphatidylcholine <-> 11-cis-Retinyl palmitate + 3-Lysolecithin in the cytosol. phosphatidylcholine:retinol O-acyltransferase (EC 2.3.1.135), no gene assigned.
Subsystem: Retinol metabolism

- H2O + O2 + S-Sulfanylglutathione -> GSH + Sulfite in the cytosol. S-sulfanylglutathione:oxygen oxidoreductase (EC 1.13.11.18), no gene assigned.
Subsystem: sulfide oxidation III (persulfide dioxygenase)

- NADP + L-Sorbosonate <-> NADPH + H+ + 2,5-diketo-D-gluconate in the cytosol. 2-dehydro-L-idonate:NADP+ 5-oxidoreductase (EC 1.1.1.274), no gene assigned.
Subsystem: ketogluconate metabolism

- ADP [cytosol] + Phosphate [cytosol] + 4 H+ [extracellularC] -> H2O [cytosol] + ATP [cytosol] + 3 H+ [cytosol]. ATP synthase (four protons for one ATP) (periplasm) (EC 3.6.3.14, 7.1.2.2), no gene assigned.
Subsystem: ATP biosynthesis

- ADP + Phosphate + Isovaleryl-CoA -> ATP + CoA + Isovaleric acid in the cytosol. 4-Methyl-2-oxopentanoate:NAD+ oxidoreductase (EC 1.2.1.25), no gene assigned.
Subsystem: L-leucine degradation I